L_lactis_310 (DriesClose/Validation-PaRMMoSaHN): ARGSYN-SUCC-PWY
Organism: an organism or community that the file does not name
5 reactions and 5 genes.

- H2O + 2 ATP + L-Glutamine + H2CO3 => Phosphate + 2 H+ + 2 ADP + L-Glutamate + Carbamoylphosphate in the cytosol. hydrogen-carbonate:L-glutamine amido-ligase (ADP-forming, carbamate-phosphorylating) (EC 6.3.5.5, 2.7.2.9), encoded by MAHDIM_07725 and MAHDIM_09030.
- 2-Oxoglutarate + N2-Succinyl-L-ornithine <=> L-Glutamate + N-Succinyl-L-glutamate 5-semialdehyde in the cytosol. N2-succinyl-L-ornithine:2-oxoglutarate 5-aminotransferase (EC 2.6.1.81), encoded by MAHDIM_04745.
- ATP + Citrulline + L-Aspartate => PPi + 2 H+ + AMP + L-Argininosuccinate in the cytosol. L-Citrulline:L-aspartate ligase (AMP-forming) (EC 6.3.4.5), encoded by MAHDIM_00955.
- L-Argininosuccinate <=> L-Arginine + Fumarate in the cytosol. 2-(Nomega-L-arginino)succinate arginine-lyase (fumarate-forming) (EC 4.3.2.1), encoded by MAHDIM_00960.
- 2 ATP + NH3 + H2CO3 => Phosphate + 2 H+ + 2 ADP + Carbamoylphosphate in the cytosol. rxn07456 (EC 6.3.5.5, 2.7.2.9), encoded by MAHDIM_07725 and MAHDIM_09030.